UDP-N-acetyl-D-glucosamine biosynthesis II in Pseudocoprococcus catus
Subsystem of Generated by homology with MetaCyc database (JunGeng/Microbiota-D3), a genome-scale metabolic model of Pseudocoprococcus catus. It holds 4 reactions and 5 genes.

1. glucokinase;alpha-D-glucopyranose 6-kinase;ATP:D-glucose 6-phosphotransferase;hexokinase, EC 2.7.1.1, 2.7.1.2
   ATP + D-Glucose → ADP + D-glucose-6-phosphate + H+  (system)
   Genes: WP_117528200.1

2. phosphohexose isomerase;phosphoglucose isomerase;glucose-6-phosphate isomerase;Glucose-6-phosphate isomerase;glucose 6-phosphate isomerase, EC 5.3.1.9
   D-glucose-6-phosphate ⇌ beta-D-fructofuranose 6-phosphate  (system)
   Genes: WP_117527341.1 or WP_117528240.1

3. glutamine:fructose-6-phosphate amidotransferase;D-glucosamine-6-phosphate synthase;glutaminemdashfructose-6-phosphate transaminase;glucosamine:fructose-6-phosphate aminotransferase;L-glutaminemdashD-fructose-6-phosphate aminotransferase;glucosamine-fructose-6-phosphate aminotransferase, EC 2.6.1.16
   beta-D-fructofuranose 6-phosphate + L-glutamine ⇌ D-Glucosamine phosphate + L-glutamate  (system)
   Genes: WP_117527642.1

4. UDP-N-acetylglucosamine pyrophosphorylase;N-acetylglucosamine-1-phosphate uridylyltransferase;N-acetylglucosamine-1-phosphate uridyltransferase;UDP-N-acetylglucosamine diphosphorylase, EC 2.7.7.23
   N-acetyl-alpha-D-glucosamine 1-phosphate + H+ + UTP → diphosphate + UDP-N-acetyl-alpha-D-glucosamine  (system)
   Genes: WP_117527526.1